ammonia oxidation I (aerobic) in an organism or community that the file does not name
Subsystem of TRUNC_070 (petemeng/metagenomics-best-practices), a genome-scale metabolic model of an organism or community that the file does not name. It holds 5 reactions and 5 genes.

1. ammonia,ubiquinol:oxygen oxidoreductase (rxn14010_c0), EC 1.14.99.39
   O2 + NH3 + QH2 → H+ + H2O + Hydroxylamine + Q  (cytosol)
   Genes: (TRUNC_070__k141_19679_1 or TRUNC_070__k141_50134_112) and (TRUNC_070__k141_19679_2 or TRUNC_070__k141_19679_3)

2. Hydroxylamine:oxygen oxidoreductase (rxn00570_c0), EC 1.7.2.6
   O2 + Hydroxylamine → H+ + H2O + Nitrite  (cytosol)
   Genes: TRUNC_070__k141_20443_49

3. hydroxylamine:ubiquinone oxidoreductase (rxn14202_c0), EC 1.7.2.6
   H+ + Nitrite + 2 QH2 → H2O + Hydroxylamine + 2 Q  (cytosol)
   Genes: TRUNC_070__k141_20443_49

4. hydroxylamine dehydrogenase (rxn40053_c0), EC 1.7.2.6
   H2O [cytosol] + 4 Cytochrome c3+ [cytosol] + Hydroxylamine [cytosol] → 4 Cytochrome c2+ [cytosol] + Nitrite [cytosol] + 5 H+ [extracellular space]
   Genes: TRUNC_070__k141_20443_49

5. ammonia monooxygenase (rxn90090_c0), EC 1.14.99.39
   O2 + NH3 + Ubiquinol-8 → H+ + H2O + Hydroxylamine + Ubiquinone-8  (cytosol)
   Genes: (TRUNC_070__k141_19679_1 or TRUNC_070__k141_50134_112) and (TRUNC_070__k141_19679_2 or TRUNC_070__k141_19679_3)